AGORA2 Enterococcus faecium TX0082: Vitamin A metabolism
Organism: Enterococcus faecium TX0082
5 reactions and 11 genes.

- beta-carotene + O2 -> 2 All-trans-Retinal in the cytosol. Beta-Carotene Dioxygenase (EC 1.13.11.63, 1.14.99.36), encoded by WP_002321510.1.
- NAD+ + All-trans-Retinol <-> H+ + NADH + All-trans-Retinal in the cytosol. Retinol Dehydrogenase (All-Trans) (EC 1.1.1.1, 1.1.1.105), encoded by HMPREF9522_RS06905 or E6A31_RS02965 or E6A31_RS07065 or E6A31_RS07060 or HMPREF9522_RS04505 or WP_002287572.1 or E6A31_RS13330.
- All-trans-Retinol <-> 11-cis-retinol in the cytosol. Retinol Isomerase (11-Cis) (EC 5.2.1.7), encoded by tpiA.
- Palmitoyl-CoA (n-C16:0CoA) + 11-cis-retinol <-> 11-Cis-Retinyl-Palmitate + CoA in the cytosol. Long-Chain-Alcohol O-Fatty-Acyltransferase (EC 2.3.1.75, 2.3.1.76, 2.3.1.135), encoded by pta or HMPREF9522_RS04135.
- Acyl coenzyme A + All-trans-Retinol <-> Retinyl Ester + CoA + H+ in the cytosol. Acyl-CoA:retinol O-acyltransferase, encoded by pta or HMPREF9522_RS04135.

Genes: WP_002321510.1, pta, HMPREF9522_RS04135, HMPREF9522_RS06905, E6A31_RS02965, E6A31_RS07065, E6A31_RS07060, HMPREF9522_RS04505, WP_002287572.1, E6A31_RS13330, tpiA